One subsystem of AGORA2 Salmonella enterica subsp enterica serovar Agona str 02 O 05, a genome-scale metabolic model of Salmonella enterica subsp enterica serovar Agona str 02 O 05, version 2.01: 8 reactions and 9 genes.

- alpha-L-Fucoside + Water <=> L-fucose + alcohol in the cytosol. alpha-L-fucoside fucohydrolase, encoded by WP_000024783.1.
- CMP-N-acetyl-beta-neuraminate(2-) + alpha-N-acetylneuraminosyl-(2->3)-beta-D-galactosyl-(1->4)-beta-D-glucosylceramide(1-) <=> CMP + GD3 + proton in the cytosol. CMP-N-acetylneuraminate:alpha-N-acetylneuraminyl-2,3-beta-D-galactoside alpha-2,8-N-acetylneuraminyltransferase, encoded by WP_000348074.1 or SA02_RS16960.
- alpha-N-Acetylneuraminyl-2,3-beta-D-galactosyl-R + CMP-N-acetyl-beta-neuraminate(2-) <=> alpha-N-Acetylneuraminyl-2,8-alpha-N-acetylneuraminyl-2,3-beta-D- galactosyl-R + CMP + proton in the cytosol. CMP-N-acetylneuraminate:alpha-N-acetylneuraminyl-2,3-beta-D-galactoside alpha-2,8-N-acetylneuraminyltransferase, encoded by WP_000348074.1 or SA02_RS16960.
- N-acetylneuraminate + GT1b <=> GQ1 + Water in the cytosol. Acylneuraminyl hydrolase, encoded by SA02_RS25270 or WP_000871527.1.
- N-acetylneuraminate + D-galactosyl-N-acylsphingosine + proton <=> N-Acetylneuraminyl-Galactosylceramide + Water in the cytosol. Acylneuraminyl hydrolase, encoded by WP_000871527.1 or SA02_RS25270.
- D-galactopyranose 1-phosphate + Water <=> L-Galactose + hydrogenphosphate in the cytosol. beta-L-galactose-1-phosphate phosphohydrolase, encoded by WP_000830109.1.
- Dolichyl phosphate D-mannose, human liver homolog + 10 Water <=> dolichyl phosphate(2-) + 10 proton + 10 D-Mannose in the cytosol. Dolichyl-beta-D-mannosyl-phosphate dolichylphosphohydrolase, encoded by WP_000595626.1.
- D-Galactosyl-1,4-beta-D-glucosyl-R + UDP-D-galactose(2-) <=> D-Galactosyl-1,3-beta-D-galactosyl-1,4-beta-D-glucosyl-R + proton + UDP in the cytosol. UDP-alpha-D-galactose:D-galactosyl-(1->4)-beta-D-glucosyl-R 3-beta-galactosyltransferase, encoded by WP_000741214.1 or SA02_RS10730.

Subsystem: N-glycan degradation